1354.501 (emmamglass/ProbioticsAndWomensHealth): Exchange and demand reactions
Organism: Enterococcus hirae
51 reactions.

Boundary reactions, extracellular, both ways: L-Glutamate; Mn2+; L-Histidine; PAN; L-Cysteine; Fe2+; Nitrate; Riboflavin; K+; Folate; L-Leucine; Deoxyadenosine; Ca2+; Mg; Co2+; L-Phenylalanine; L-Valine; Citrulline; BIOT; Sulfate; Thyminose; Cl-; L-Tryptophan; L-Proline; Allantoin; Nicotinamide; Deoxycytidine; L-Methionine; Pyridoxol; Na+; Thiamin; L-Tyrosine; Phosphate; Trithionate; Nitrite; Menaquinol 8; H2O; H+; D-mannose-6-phosphate; L-Alanine; L-Arginine; L-Asparagine; L-Aspartate; L-Glutamine; Glycine; L-Isoleucine; L-Lysine; L-Serine; L-Threonine; D-Glucose.

Boundary reactions, cytosol, leaves the system: Biomass.